One subsystem of KBase model GCF_000208405.1, a genome-scale metabolic model of Selenomonas sputigena ATCC 35185: 8 reactions and 5 genes.
The model file names no subsystems; reactions are grouped by the subsystem or pathway that their identifiers have in BiGG, VMH, KEGG or MetaCyc, so a group may be only a fragment of its pathway.

1. LL-2,6-Diaminoheptanedioate 2-epimerase, EC 5.1.1.7
   LL-2,6-Diaminopimelate <=> meso-2,6-Diaminopimelate  (cytosol)
   Genes: SELSP_RS01835
   KEGG R02735

2. UDP-N-acetylmuramoyl-L-alanyl-D-glutamate:(L)-meso-2,6-diaminoheptanedioate gamma-ligase (ADP-forming), EC 6.3.2.13
   ATP + meso-2,6-Diaminopimelate + UDP-N-acetylmuramoyl-L-alanyl-D-glutamate => ADP + Phosphate + H+ + UDP-N-acetylmuramoyl-L-alanyl-D-gamma-glutamyl-meso-2-6-diaminopimelate  (cytosol)
   Genes: SELSP_RS09225
   KEGG R02788

3. UDP-N-acetylmuramoyl-L-alanyl-D-glutamyl-meso-2,6-diaminoheptanedioate:D-alanyl-D-alanine ligase(ADP-forming), EC 6.3.2.10, 6.3.2.15
   ATP + Ala-Ala + UDP-N-acetylmuramoyl-L-alanyl-D-gamma-glutamyl-meso-2-6-diaminopimelate => ADP + Phosphate + H+ + UDP-N-acetylmuramoyl-L-alanyl-D-glutamyl-6-carboxy-L-lysyl-D-alanyl- D-alanine  (cytosol)
   KEGG R04617

4. meso-2,6-diaminoheptanedioate:NADP+ oxidoreductase (deaminating), EC 1.4.1.16
   H2O + NADP + meso-2,6-Diaminopimelate <=> NADPH + NH3 + H+ + L-2-Amino-6-oxopimelate  (cytosol)
   Genes: SELSP_RS00970
   KEGG R02755

5. rxn03012, EC 3.5.99.-
   L-2-Amino-6-oxopimelate <=> H2O + H+ + tetrahydrodipicolinate  (cytosol)
   KEGG R04336

6. meso-2,6-diaminoheptanedioate carboxy-lyase (L-lysine-forming), EC 4.1.1.20
   H+ + meso-2,6-Diaminopimelate => CO2 + L-Lysine  (cytosol)
   Genes: SELSP_RS10430
   KEGG R00451

7. LL-2,6-diaminoheptanedioate:2-oxoglutarate aminotransferase, EC 2.6.1.83
   2-Oxoglutarate + LL-2,6-Diaminopimelate => H2O + L-Glutamate + H+ + tetrahydrodipicolinate  (cytosol)
   Genes: SELSP_RS08165
   KEGG R07613

8. 2,3,4,5-Tetrahydrodipicolinate:NADP+ oxidoreductase, EC 1.3.1.26
   NADPH + H+ + Dihydrodipicolinate => NADP + tetrahydrodipicolinate  (cytosol)
   KEGG R04199

Subsystem: Lysine biosynthesis